Geraniol degradation in an organism or community that the file does not name
Subsystem of Quek2008 - Genome-scale metabolic network of Mus musculus (ankueken/concordant_complexes), a genome-scale metabolic model of an organism or community that the file does not name. It holds 6 reactions.
The model file names no subsystems; reactions are grouped by the subsystem or pathway that their identifiers have in BiGG, VMH, KEGG or MetaCyc, so a group may be only a fragment of its pathway.

1. rxn07878 (R08089_mt)
   Acceptor_mt + Citronellyl-CoA_mt → Reduced acceptor_mt + Geranoyl-CoA_mt  (mitochondria)

2. 7-methyl-3-oxo-6-octenoyl-CoA:acetyl-CoA C-acyltransferase (R08091)
   7-Methyl-3-oxo-6-octenoyl-CoA → Acetyl-CoA + 5-Methylhex-4-enoyl-CoA  (cytosol)

3. rxn07881 (R08092_mt)
   FAD_mt + 5-Methylhex-4-enoyl-CoA_mt → FADH2_mt + (2E)-5-Methylhexa-2,4-dienoyl-CoA_mt  (mitochondria)

4. 3-hydroxy-5-methylhex-4-enoyl-CoA:NAD+ oxidoreductase (R08094_mt)
   NAD+_mt [mitochondria] + 3-Hydroxy-5-methylhex-4-enoyl-CoA_mt [mitochondria] → NADH_mt [cytosol] + H+_mt [cytosol] + 5-Methyl-3-oxo-4-hexenoyl-CoA_mt [mitochondria]

5. 3-hydroxy-5-methylhex-4-enoyl-CoA:NAD+ oxidoreductase (R08094)
   3-Hydroxy-5-methylhex-4-enoyl-CoA → NADH + H+ + 5-Methyl-3-oxo-4-hexenoyl-CoA  (cytosol)

6. 3-methylcrotonyl-CoA:acetyl-CoA C-acyltransferase (R08095)
   5-Methyl-3-oxo-4-hexenoyl-CoA → Acetyl-CoA + 3-Methylcrotonyl-CoA  (cytosol)